One subsystem of Path2Models BMID000000142104, a genome-scale metabolic model of Nonlabens dokdonensis (strain DSM 17205 / KCTC 12402 / DSW-6): 4 reactions and 7 genes.
The model assigns no subsystems; reactions are grouped by the KEGG pathway of their KEGG reaction, so a group may be only a fragment of its pathway. Arrows are two-way because the pipeline did not curate directions.

reaction | equation | compartment | EC | gene rule | PMID
dTDP-6-deoxy-L-talose:NADP+ 4-oxidoreductase | H(+) + dTDP-4-dehydro-6-deoxy-L-mannose(2-) + NADPH ⇌ NADP(+) + dTDP-6-deoxy-beta-L-mannose | intracellular | 1.1.1.133, 1.1.1.134 | DDD_1442 or DDD_3463 | -
dTDP-4-dehydro-6-deoxy-D-glucose 3,5-epimerase | dTDP-4-dehydro-6-deoxy-L-mannose(2-) ⇌ dTDP-4-dehydro-6-deoxy-alpha-D-glucose | intracellular | 5.1.3.13 | DDD_1441 | -
dTDPglucose 4,6-hydro-lyase | H2O + dTDP-4-dehydro-6-deoxy-alpha-D-glucose ⇌ dTDP-alpha-D-glucose | intracellular | 4.2.1.46 | DDD_1366 or DDD_3562 | -
dTTP:alpha-D-glucose-1-phosphate thymidylyltransferase | H(+) + diphosphate(3-) + dTDP-alpha-D-glucose ⇌ H(+) + dTTP(3-) + alpha-D-glucose 1-phosphate(2-) | intracellular | 2.7.7.24, 2.7.7.33 | DDD_1545 or DDD_3561 | -

Genes: DDD_1442, DDD_3463, DDD_1441, DDD_1366, DDD_3562, DDD_1545, DDD_3561

Subsystem: Streptomycin biosynthesis